Organism: Saccharomyces cerevisiae S288C
Source: YMDB

## Proteins
Probable 1-acyl-sn-glycerol-3-phosphate acyltransferase (SLC1, YDL052C, P33333); Glycerol-3-phosphate O-acyltransferase 1 (GPT1, YBL011W, P32784); Glycerol-3-phosphate O-acyltransferase 2 (GPT2, YKR067W, P36148); Lysophospholipid acyltransferase (ALE1, YOR175C, Q08548); CDP-diacylglycerol--glycerol-3-phosphate 3-phosphatidyltransferase (PGS1, YCL004W, P25578); Phosphatidate cytidylyltransferase (CDS1, YBR029C, P38221); Cardiolipin synthase (CRD1, YDL142C, Q07560); Lipase 5 (TGL5, YOR081C, Q12043); Lipase 4 (TGL4, YKR089C, P36165); Phosphatidylglycerophosphatase GEP4, mitochondrial (GEP4, YHR100C, P38812); Taz1p (N1NWI7); Cld1p (N1P9W4); Mitochondrial distribution and morphology protein 35 (MDM35, YKL053C-A, O60200); Mitochondrial distribution and morphology protein 10 (MDM10, YAL010C, P18409); Maintenance of mitochondrial morphology protein 1 (MMM1, YLL006W, P41800); Mitochondrial distribution and morphology protein 34 (MDM34, YGL219C, P53083); Phosphatidate cytidylyltransferase, mitochondrial (TAM41, YGR046W, P53230); Protein UPS1, mitochondrial (UPS1, YLR193C, Q05776); Lysophosphatidic acid:oleoyl-CoA acyltransferase 1 (LOA1, YPR139C, Q06508); Mitochondrial distribution and morphology protein 12 (MDM12, YOL009C, Q92328)

## Metabolites
Coenzyme A; Glycerol 3-phosphate; Pyrophosphate; LPA(16:0/0:0); Cytidine triphosphate; Palmityl-CoA; Dihydroxyacetone phosphate; Cytidine monophosphate; NADPH; NADP; hexadec-2-enoyl-CoA; palmitoyl-CoA; hydron; water; phosphate; PA(16:0/16:1(9Z)); CL(14:1(11Z)/16:0/18:0/20:0); 1-MLCL(0:0/16:0/18:0/20:0); 2-MLCL(16:0/18:0/20:0/0:0); CDP-DG(14:1(11Z)/16:0); CDP-DG(18:0/20:0); PA(14:1(11Z)/16:0); PGP(14:1(11Z)/16:0); PG(14:1(11Z)/16:0); Glycerone phosphate

## Reactions of these enzymes among the pathway's metabolites
1. PA(14:1(11Z)/16:0) + Hydrogen Ion + Cytidine triphosphate => Pyrophosphate + CDP-DG(14:1(11Z)/16:0); enzyme: Phosphatidate cytidylyltransferase (CDS1), Phosphatidate cytidylyltransferase, mitochondrial (TAM41)
2. CDP-DG(14:1(11Z)/16:0) + Glycerol 3-phosphate => PGP(14:1(11Z)/16:0) + Hydrogen Ion + Cytidine monophosphate; enzyme: CDP-diacylglycerol--glycerol-3-phosphate 3-phosphatidyltransferase (PGS1)
3. PGP(14:1(11Z)/16:0) + Water => Phosphate + PG(14:1(11Z)/16:0); enzyme: Phosphatidylglycerophosphatase GEP4, mitochondrial (GEP4)
4. PG(14:1(11Z)/16:0) + CDP-DG(18:0/20:0) => Cytidine monophosphate + Hydrogen Ion + CL(14:1(11Z)/16:0/18:0/20:0); enzyme: Cardiolipin synthase (CRD1)
5. CL(14:1(11Z)/16:0/18:0/20:0) => 1-MLCL(0:0/16:0/18:0/20:0); enzyme: Cld1p (N1P9W4)
6. 2-MLCL(16:0/18:0/20:0/0:0) => CL(14:1(11Z)/16:0/18:0/20:0); enzyme: Taz1p (N1NWI7)

Pathway: Cardiolipin Biosynthesis CL(14:1(11Z)/16:0/18:0/20:0) (PW010018)